Dioxin degradation in Bifidobacterium breve (strain NCIMB 8807 / UCC2003)
Subsystem of Path2Models BMID000000142607, a genome-scale metabolic model of Bifidobacterium breve (strain NCIMB 8807 / UCC2003). It holds 1 reaction and 1 gene.
The model assigns no subsystems; reactions are grouped by the KEGG pathway of their KEGG reaction, so a group may be only a fragment of its pathway. Arrows are two-way because the pipeline did not curate directions.

- H(+) + NADH(2-) + acetyl-CoA(4-) <-> CoA + acetaldehyde + NAD(+) in the intracellular. acetaldehyde:NAD+ oxidoreductase (CoA-acetylating) (EC 1.2.1.10), encoded by Bbr_1645. KEGG R00228.